# Carbon metabolism - Campylobacter sp. GTC17093
KEGG pathway camq01200
Organism: Campylobacter sp. GTC17093
Projected from a reference pathway through KEGG orthologs, so not all of it need apply to this organism.
Only part of this genome's gene assignments is listed here.
Class: Pathway map

Reactions
- Phosphoenolpyruvate => Pyruvate. ATP + Pyruvate <=> ADP + Phosphoenolpyruvate (R00200, EC 2.7.1.40). Catalysed by pyruvate kinase: pyk (GTC17093_10840).
- L-Serine => Ammonia + Pyruvate. L-Serine <=> Pyruvate + Ammonia (R00220, EC 4.3.1.19). Catalysed by threonine dehydratase: ilvA (GTC17093_12270).
